A KEGG organism pathway
Organism: Helicobacter pylori 2017 (Prokaryotes > Bacteria > Campylobacterota > Helicobacter)
Projected from a reference pathway through KEGG orthologs, so not all of it need apply to this organism.
Only part of this genome's gene assignments is listed here.

[Reaction sequence 1]
Step 1: Acetyl-CoA <=> Acetyl phosphate. Acetyl-CoA + Orthophosphate <=> CoA + Acetyl phosphate (R00230, EC 2.3.1.8). Catalysed by phosphate acetyltransferase: hp2017_0888.
Step 2: Acetyl phosphate <=> Acetate. ATP + Acetate <=> ADP + Acetyl phosphate (R00315, EC 2.7.2.1). Catalysed by acetate kinase: ackA (hp2017_0887).

[Reaction sequence 2 (genes listed for only part of it)]
Step 1: Acetyl-CoA => Pyruvate. 2 Reduced ferredoxin + Acetyl-CoA + CO2 + 2 H+ <=> 2 Oxidized ferredoxin + Pyruvate + CoA (R01196, EC 1.2.7.11). Catalysed by 2-oxoglutarate/2-oxoacid ferredoxin oxidoreductase subunit alpha: oorA (hp2017_0577); 2-oxoglutarate/2-oxoacid ferredoxin oxidoreductase subunit beta: oorB (hp2017_0578). Alternatively: Pyruvate + CoA + Oxidized flavodoxin <=> Acetyl-CoA + CO2 + Reduced flavodoxin (R10866, EC 1.2.8.1). Catalysed by pyruvate synthase (flavodoxin) subunit A: hp2017_1062; pyruvate synthase (flavodoxin) subunit B: hp2017_1063; pyruvate synthase (flavodoxin) subunit C: hp2017_1060; pyruvate synthase (flavodoxin) subunit D: hp2017_1061.
Step 2: Pyruvate => Phosphoenolpyruvate. ATP + Pyruvate + H2O <=> AMP + Phosphoenolpyruvate + Orthophosphate (R00199, EC 2.7.9.2). Catalysed by pyruvate, water dikinase: ppsA (hp2017_0126).
Step 3: Phosphoenolpyruvate => Oxaloacetate. Reaction R00345.
Step 4: Oxaloacetate => (S)-Malate. Reaction R00342.
Step 5: (S)-Malate <=> Fumarate. (S)-Malate <=> Fumarate + H2O (R01082, EC 4.2.1.2). Catalysed by fumarate hydratase, class II: fumC (hp2017_1284).
Step 6: Fumarate <=> Succinate. Quinone + Succinate <=> Hydroquinone + Fumarate (R02164, EC 1.3.5.1). Catalysed by succinate dehydrogenase flavoprotein subunit: frdA (hp2017_0196); succinate dehydrogenase iron-sulfur subunit: frdB (hp2017_0195); succinate dehydrogenase subunit C: frdC (hp2017_0197).
Step 7: Succinate => Succinyl-CoA. Reaction R00405.
Step 8: Succinyl-CoA => 2-Oxoglutarate. 2 Reduced ferredoxin + Succinyl-CoA + CO2 + 2 H+ <=> 2 Oxidized ferredoxin + 2-Oxoglutarate + CoA (R01197, EC 1.2.7.11, 1.2.7.3). Catalysed by 2-oxoglutarate/2-oxoacid ferredoxin oxidoreductase subunit alpha: oorA; 2-oxoglutarate/2-oxoacid ferredoxin oxidoreductase subunit beta: oorB; 2-oxoglutarate ferredoxin oxidoreductase subunit delta: oorD (hp2017_0576); 2-oxoglutarate ferredoxin oxidoreductase subunit gamma: oorC (hp2017_0579).
Step 9: 2-Oxoglutarate => Isocitrate. Isocitrate + NADP+ <=> 2-Oxoglutarate + CO2 + NADPH + H+ (R00267, EC 1.1.1.42). Catalysed by isocitrate dehydrogenase: icd (hp2017_0028).
Step 10: Isocitrate => cis-Aconitate. Isocitrate <=> cis-Aconitate + H2O (R01900, EC 4.2.1.3). Catalysed by aconitate hydratase 2 / 2-methylisocitrate dehydratase: acnB (hp2017_0762).
Step 11: cis-Aconitate => Citrate. Citrate <=> cis-Aconitate + H2O (R01325, EC 4.2.1.3). Catalysed by aconitate hydratase 2 / 2-methylisocitrate dehydratase: acnB.
Step 12: Citrate => (3S)-Citryl-CoA. Reaction R01322.
Step 13: (3S)-Citryl-CoA => Oxaloacetate + Acetyl-CoA. Reaction R00354.

[Further reactions]
  Acetyl-CoA => Malonyl-CoA. ATP + Acetyl-CoA + HCO3- <=> ADP + Orthophosphate + Malonyl-CoA (R00742, EC 6.4.1.2). Catalysed by acetyl-CoA carboxylase, biotin carboxylase subunit: accC (hp2017_1037); acetyl-CoA carboxylase carboxyl transferase subunit alpha: accA (hp2017_0541); acetyl-CoA carboxylase carboxyl transferase subunit beta: accD (hp2017_0934); acetyl-CoA carboxylase biotin carboxyl carrier protein: accB (hp2017_1036).
  Acetoacetyl-CoA => Acetyl-CoA. 2 Acetyl-CoA <=> CoA + Acetoacetyl-CoA (R00238, EC 2.3.1.9). Catalysed by acetyl-CoA C-acetyltransferase: hp2017_0684.
  10-Formyltetrahydrofolate => 5,10-Methenyltetrahydrofolate. 5,10-Methenyltetrahydrofolate + H2O <=> 10-Formyltetrahydrofolate + H+ (R01655, EC 3.5.4.9). Catalysed by methylenetetrahydrofolate dehydrogenase (NADP+) / methenyltetrahydrofolate cyclohydrolase: folD (hp2017_0564).
  5,10-Methenyltetrahydrofolate => 5,10-Methylenetetrahydrofolate. 5,10-Methylenetetrahydrofolate + NADP+ <=> 5,10-Methenyltetrahydrofolate + NADPH (R01220, EC 1.5.1.5). Catalysed by methylenetetrahydrofolate dehydrogenase (NADP+) / methenyltetrahydrofolate cyclohydrolase: folD.

Name of this pathway: Carbon fixation pathways in prokaryotes - Helicobacter pylori 2017
KEGG pathway hpq00720
Class: Metabolism > Energy metabolism

[Modules complete in this genome]
  Phosphate acetyltransferase-acetate kinase pathway, acetyl-CoA => acetate (M00579)
